# Metabolic pathways - Streptomyces angustmyceticus (part 7 of 9)
KEGG pathway sanu01100
Organism: Streptomyces angustmyceticus (Prokaryotes > Bacteria > Actinomycetota > Streptomyces)
Projected from a reference pathway through KEGG orthologs, so not all of it need apply to this organism.

Further reactions:
2-Methylprop-2-enoyl-CoA <=> (S)-3-Hydroxyisobutyryl-CoA. 2-Methylprop-2-enoyl-CoA + H2O <=> (S)-3-Hydroxyisobutyryl-CoA (R04224, EC 4.2.1.17). Catalysed by enoyl-CoA hydratase: K7396_11135; 3-hydroxyacyl-CoA dehydrogenase / enoyl-CoA hydratase / 3-hydroxybutyryl-CoA epimerase: K7396_06395, K7396_32840.
(S)-3-Hydroxyisobutyrate <=> (S)-Methylmalonate semialdehyde. (S)-3-Hydroxyisobutyrate + NAD+ <=> (S)-Methylmalonate semialdehyde + NADH + H+ (R05066, EC 1.1.1.31). Catalysed by 3-hydroxyisobutyrate dehydrogenase: K7396_24930.
(S)-Methylmalonate semialdehyde <=> Propanoyl-CoA. (S)-Methylmalonate semialdehyde + CoA + NAD+ <=> Propanoyl-CoA + CO2 + NADH + H+ (R00935, EC 1.2.1.27). Catalysed by malonate-semialdehyde dehydrogenase (acetylating) / methylmalonate-semialdehyde dehydrogenase: K7396_23520.
(S)-Methylmalonate semialdehyde <=> Methylmalonate. (S)-Methylmalonate semialdehyde + NAD+ + H2O <=> Methylmalonate + NADH + H+ (R03869, EC 1.2.1.3). Catalysed by aldehyde dehydrogenase (NAD+): K7396_13620, K7396_15955, K7396_25335, K7396_28340.
(S)-Methylmalonate semialdehyde <=> L-3-Aminoisobutanoate. L-3-Aminoisobutanoate + 2-Oxoglutarate <=> (S)-Methylmalonate semialdehyde + L-Glutamate (R04188, EC 2.6.1.22). Catalysed by 4-aminobutyrate aminotransferase / (S)-3-amino-2-methylpropionate transaminase / 5-aminovalerate transaminase: gabT.
2-Methylpropanoyl-CoA <=> [Dihydrolipoyllysine-residue (2-methylpropanoyl)transferase] S-(2-methylpropanoyl)dihydrolipoyllysine. 2-Methylpropanoyl-CoA + Enzyme N6-(dihydrolipoyl)lysine <=> CoA + [Dihydrolipoyllysine-residue (2-methylpropanoyl)transferase] S-(2-methylpropanoyl)dihydrolipoyllysine (R02662, EC 2.3.1.168). Catalysed by 2-oxoisovalerate dehydrogenase E2 component (dihydrolipoyl transacylase): K7396_18025, K7396_18095.
Phenylpyruvate <=> 2-Hydroxyphenylacetate. Phenylpyruvate + Oxygen <=> 2-Hydroxyphenylacetate + CO2 (R01372, EC 1.13.11.27). Catalysed by 4-hydroxyphenylpyruvate dioxygenase: hppD.
2-Phenylacetamide <=> Phenylacetic acid. 2-Phenylacetamide + H2O <=> Phenylacetic acid + Ammonia (R02540, EC 3.5.1.4). Catalysed by amidase: K7396_00725, K7396_00895, K7396_07120, K7396_28380.
Maleylpyruvate <=> 3-Fumarylpyruvate (R03868, EC 5.2.1.4). Catalysed by maleylpyruvate isomerase: K7396_27150.
L-Phenylalanine <=> 2-Phenylacetamide. L-Phenylalanine + Oxygen <=> 2-Phenylacetamide + CO2 (R00698, EC 1.11.1.21). Catalysed by catalase-peroxidase: katG (K7396_00205).
L-Tyrosine + 3,4-Dihydroxy-L-phenylalanine <=> Dopaquinone. 3,4-Dihydroxy-L-phenylalanine + L-Tyrosine + Oxygen <=> Dopaquinone + 3,4-Dihydroxy-L-phenylalanine + H2O (R02078, EC 1.14.18.1). Catalysed by tyrosinase: K7396_00875.
3-(4-Hydroxyphenyl)pyruvate <=> (S)-4-Hydroxymandelate. 3-(4-Hydroxyphenyl)pyruvate + Oxygen <=> (S)-4-Hydroxymandelate + CO2 (R06632, EC 1.13.11.46). Catalysed by 4-hydroxymandelate synthase: hppD (K7396_35155).
(S)-4-Hydroxymandelate <=> 4-Hydroxyphenylglyoxylate. (S)-4-Hydroxymandelate + Oxygen <=> 4-Hydroxyphenylglyoxylate + Hydrogen peroxide (R06633, EC 1.1.3.46). Catalysed by 4-hydroxymandelate oxidase: K7396_35160.
4-Hydroxyphenylglyoxylate <=> L-4-Hydroxyphenylglycine. 4-Hydroxyphenylglyoxylate + L-Tyrosine <=> L-4-Hydroxyphenylglycine + 3-(4-Hydroxyphenyl)pyruvate (R06626, EC 2.6.1.103). Catalysed by (S)-3,5-dihydroxyphenylglycine transaminase: K7396_35170.
Mandelonitrile <=> Prunasin. Prunasin + H2O <=> Mandelonitrile + D-Glucose (R02558, EC 3.2.1.21). Catalysed by beta-glucosidase: K7396_24905; beta-glucosidase: K7396_24315.
Prunasin <=> Amygdalin. Prunasin + D-Glucose <=> Amygdalin + H2O (R02985, EC 3.2.1.21). Catalysed by beta-glucosidase: K7396_24905; beta-glucosidase: K7396_24315.
Quercetin <=> Isoquercitrin. Isoquercitrin + H2O <=> Quercetin + beta-D-Glucose (R13065, EC 3.2.1.21). Catalysed by beta-glucosidase: K7396_24905; beta-glucosidase: K7396_24315.
4-Coumaryl alcohol <=> p-Hydroxyphenyl lignin (R04007, EC 1.11.1.21). Catalysed by catalase-peroxidase: katG.
Coniferyl alcohol <=> Guaiacyl lignin (R02596, EC 1.11.1.21). Catalysed by catalase-peroxidase: katG.
Sinapyl alcohol <=> Syringyl lignin (R03919, EC 1.11.1.21). Catalysed by catalase-peroxidase: katG.
Itaconate <=> Itaconyl-CoA. ATP + Itaconate + CoA <=> ADP + Orthophosphate + Itaconyl-CoA (R02404, EC 6.2.1.5). Catalysed by succinyl-CoA synthetase alpha subunit: sucD; succinyl-CoA synthetase beta subunit: sucC.
Itaconate <=> Itaconyl-CoA. Succinyl-CoA + Itaconate <=> Succinate + Itaconyl-CoA (R02407, EC 2.8.3.-). Catalysed by itaconate CoA-transferase: K7396_00905.
2-Deoxy-5-keto-D-gluconic acid 6-phosphate <=> 2-Deoxy-5-keto-D-gluconic acid. 2-Deoxy-5-keto-D-gluconic acid + ATP <=> 2-Deoxy-5-keto-D-gluconic acid 6-phosphate + ADP (R05661, EC 2.7.1.92). Catalysed by 5-dehydro-2-deoxygluconokinase: iolC (K7396_23500).
D-Fructose 6-phosphate <=> D-Fructose 1,6-bisphosphate. Diphosphate + D-Fructose 6-phosphate <=> Orthophosphate + D-Fructose 1,6-bisphosphate (R00764, EC 2.7.1.90). Catalysed by ATP-dependent phosphofructokinase / diphosphate-dependent phosphofructokinase: K7396_02090, K7396_11240, K7396_26340.
GTP <=> Guanosine 3'-diphosphate 5'-triphosphate. ATP + GTP <=> AMP + Guanosine 3'-diphosphate 5'-triphosphate (R00429, EC 2.7.6.5). Catalysed by GTP diphosphokinase / guanosine-3',5'-bis(diphosphate) 3'-diphosphatase: K7396_09510, K7396_29515.
Guanosine 3'-diphosphate 5'-triphosphate <=> Guanosine 3',5'-bis(diphosphate). Guanosine 3'-diphosphate 5'-triphosphate + H2O <=> Guanosine 3',5'-bis(diphosphate) + Orthophosphate (R03409, EC 3.6.1.11, 3.6.1.40). Catalysed by exopolyphosphatase / guanosine-5'-triphosphate,3'-diphosphate pyrophosphatase: K7396_15620, K7396_21820.
Guanosine 3',5'-bis(diphosphate) <=> GDP. Guanosine 3',5'-bis(diphosphate) + H2O <=> GDP + Diphosphate (R00336, EC 3.1.7.2). Catalysed by GTP diphosphokinase / guanosine-3',5'-bis(diphosphate) 3'-diphosphatase: K7396_09510, K7396_29515.
GDP <=> GTP. GTP + Pyruvate <=> GDP + Phosphoenolpyruvate (R00430, EC 2.7.1.40). Catalysed by pyruvate kinase: pyk.
GTP <=> 3',5'-Cyclic GMP. GTP <=> 3',5'-Cyclic GMP + Diphosphate (R00434, EC 4.6.1.1). Catalysed by adenylate cyclase: K7396_13510.
Guanine <=> GMP. GMP + Diphosphate <=> Guanine + 5-Phospho-alpha-D-ribose 1-diphosphate (R01229, EC 2.4.2.8). Catalysed by hypoxanthine phosphoribosyltransferase: hpt (K7396_15885).
Xanthine <=> Xanthosine 5'-phosphate. Xanthosine 5'-phosphate + Diphosphate <=> Xanthine + 5-Phospho-alpha-D-ribose 1-diphosphate (R02142, EC 2.4.2.8). Catalysed by hypoxanthine phosphoribosyltransferase: hpt.
Xanthosine 5'-phosphate <=> Xanthosine. Xanthosine 5'-phosphate + H2O <=> Xanthosine + Orthophosphate (R02719, EC 3.1.3.5). Catalysed by 5'-nucleotidase: K7396_15235, K7396_29215; 5'-nucleotidase: K7396_23020.
Xanthosine <=> Xanthine. Xanthosine + Orthophosphate <=> Xanthine + alpha-D-Ribose 1-phosphate (R02297, EC 2.4.2.1). Catalysed by purine-nucleoside phosphorylase: K7396_13600.
dGTP <=> dGMP. dGTP + H2O <=> dGMP + Diphosphate (R01855, EC 3.6.1.-). Catalysed by XTP/dITP diphosphohydrolase: rdgB (K7396_22845).
dGTP <=> Deoxyguanosine. dGTP + H2O <=> Deoxyguanosine + Triphosphate (R01856, EC 3.1.5.1). Catalysed by dGTPase: dgt (K7396_11110), K7396_24720.
Deoxyguanosine <=> dGMP. dGMP + H2O <=> Deoxyguanosine + Orthophosphate (R01968, EC 3.1.3.5). Catalysed by 5'-nucleotidase: K7396_15235, K7396_29215; 5'-nucleotidase: K7396_23020.
Deoxyguanosine <=> Guanine. Deoxyguanosine + Orthophosphate <=> Guanine + 2-Deoxy-D-ribose 1-phosphate (R01969, EC 2.4.2.1). Catalysed by purine-nucleoside phosphorylase: K7396_13600.
Tetrahydrofolate <=> 10-Formyltetrahydrofolate. 10-Formyltetrahydrofolate + H2O <=> Formate + Tetrahydrofolate (R00944, EC 3.5.1.10). Catalysed by formyltetrahydrofolate deformylase: purU (K7396_14450).
Folinic acid <=> 5,10-Methenyltetrahydrofolate. ATP + Folinic acid + H+ <=> ADP + Orthophosphate + 5,10-Methenyltetrahydrofolate (R02301, EC 6.3.3.2). Catalysed by 5-formyltetrahydrofolate cyclo-ligase: K7396_21240, K7396_28160.
Tetrahydrofolate <=> 10-Formyltetrahydrofolate. L-Methionyl-tRNA + 10-Formyltetrahydrofolate <=> Tetrahydrofolate + N-Formylmethionyl-tRNA (R03940, EC 2.1.2.9). Catalysed by methionyl-tRNA formyltransferase: fmt (K7396_29715).
Tetrahydrofolate <=> 5,10-Methenyltetrahydrofolate. 5'-Phosphoribosylglycinamide + 5,10-Methenyltetrahydrofolate + H2O <=> 5'-Phosphoribosyl-N-formylglycinamide + Tetrahydrofolate (R04326, EC 2.1.2.2). Catalysed by phosphoribosylglycinamide formyltransferase 1: purN.
Thiosulfate <=> Sulfite. Thiosulfate + Cyanide ion <=> Sulfite + Thiocyanate (R01931, EC 2.8.1.1). Catalysed by thiosulfate/3-mercaptopyruvate sulfurtransferase: K7396_09250, K7396_15305.
Adenylyl sulfate <=> P1,P4-Bis(5'-adenosyl)tetraphosphate. Adenylyl sulfate + ATP <=> Sulfate + P1,P4-Bis(5'-adenosyl)tetraphosphate (R01618, EC 2.7.7.53). Catalysed by ATP adenylyltransferase: K7396_29420.
AMP <=> Adenosine. ATP + Adenosine <=> ADP + AMP (R00185, EC 2.7.1.20). Catalysed by adenosine kinase: K7396_26165.
Adenosine <=> Adenine. Adenosine + Orthophosphate <=> Adenine + alpha-D-Ribose 1-phosphate (R01561, EC 2.4.2.1). Catalysed by purine-nucleoside phosphorylase: K7396_13600; purine-nucleoside/S-methyl-5'-thioadenosine phosphorylase / adenosine deaminase: pgeF.
AMP <=> Adenine. AMP + Diphosphate <=> Adenine + 5-Phospho-alpha-D-ribose 1-diphosphate (R00190, EC 2.4.2.7). Catalysed by adenine phosphoribosyltransferase: K7396_00330, K7396_29510.
P1,P4-Bis(5'-adenosyl)tetraphosphate <=> ADP. ADP + ATP <=> Orthophosphate + P1,P4-Bis(5'-adenosyl)tetraphosphate (R00126, EC 2.7.7.53). Catalysed by ATP adenylyltransferase: K7396_29420.
ATP <=> 3',5'-Cyclic AMP. ATP <=> 3',5'-Cyclic AMP + Diphosphate (R00089, EC 4.6.1.1). Catalysed by adenylate cyclase: K7396_13510.
dATP <=> dADP. dATP + Pyruvate <=> dADP + Phosphoenolpyruvate (R01138, EC 2.7.1.40). Catalysed by pyruvate kinase: pyk.
dADP <=> dAMP. ATP + dAMP <=> ADP + dADP (R01547, EC 2.7.4.3). Catalysed by adenylate kinase: K7396_20320.
dAMP <=> Deoxyadenosine. dAMP + H2O <=> Deoxyadenosine + Orthophosphate (R02088, EC 3.1.3.5). Catalysed by 5'-nucleotidase: K7396_15235, K7396_29215; 5'-nucleotidase: K7396_23020.
Deoxyadenosine <=> Deoxyinosine. Deoxyadenosine + H2O <=> Deoxyinosine + Ammonia (R02556, EC 3.5.4.4). Catalysed by adenosine deaminase: K7396_13695, K7396_20125.
Deoxyadenosine <=> Adenine. Deoxyadenosine + Orthophosphate <=> Adenine + 2-Deoxy-D-ribose 1-phosphate (R02557, EC 2.4.2.1). Catalysed by purine-nucleoside phosphorylase: K7396_13600.
Methanesulfonic acid <=> Sulfite. Methanesulfonic acid + Reduced FMN + Oxygen <=> FMN + Sulfite + H2O + Formaldehyde (R10206, EC 1.14.14.34, 1.14.14.5). Catalysed by alkanesulfonate monooxygenase: K7396_05100.
Cob(I)yrinate a,c diamide <=> Adenosyl cobyrinate a,c diamide. Cob(I)yrinate a,c diamide + ATP <=> Adenosyl cobyrinate a,c diamide + Triphosphate (R05220, EC 2.5.1.17). Catalysed by cob(I)alamin adenosyltransferase: K7396_11480; cob(I)alamin adenosyltransferase: cobO.
1-(5'-Phosphoribosyl)-5-amino-4-imidazolecarboxamide <=> 5-Amino-4-imidazolecarboxyamide. 1-(5'-Phosphoribosyl)-5-amino-4-imidazolecarboxamide + Diphosphate <=> 5-Amino-4-imidazolecarboxyamide + 5-Phospho-alpha-D-ribose 1-diphosphate (R04378, EC 2.4.2.7). Catalysed by adenine phosphoribosyltransferase: K7396_00330, K7396_29510.
Inosine <=> Hypoxanthine. Inosine + H2O <=> Hypoxanthine + D-Ribose (R01770, EC 3.2.2.2). Catalysed by inosine/uridine nucleosidase: K7396_04105.
Hypoxanthine <=> Adenine. Adenine + H2O <=> Hypoxanthine + Ammonia (R01244, EC 3.5.4.2). Catalysed by adenine deaminase: K7396_24710.
Hypoxanthine <=> Deoxyinosine. Deoxyinosine + Orthophosphate <=> Hypoxanthine + 2-Deoxy-D-ribose 1-phosphate (R02748, EC 2.4.2.1). Catalysed by purine-nucleoside phosphorylase: K7396_13600.
IMP <=> Hypoxanthine. IMP + Diphosphate <=> Hypoxanthine + 5-Phospho-alpha-D-ribose 1-diphosphate (R01132, EC 2.4.2.8). Catalysed by hypoxanthine phosphoribosyltransferase: hpt.
IMP <=> GMP. IMP + Ammonia + NADP+ <=> GMP + NADPH + H+ (R01134, EC 1.7.1.7). Catalysed by GMP reductase: K7396_29745.
Dimethylallyl diphosphate <=> tRNA containing 6-isopentenyladenosine. Dimethylallyl diphosphate + tRNA adenine <=> Diphosphate + tRNA containing 6-isopentenyladenosine (R01122, EC 2.5.1.75). Catalysed by tRNA dimethylallyltransferase: miaA (K7396_09525).
3-Methyl-2-oxobutanoic acid <=> L-Valine. L-Valine + Pyruvate <=> 3-Methyl-2-oxobutanoic acid + L-Alanine (R01215, EC 2.6.1.66). Catalysed by alanine-synthesizing transaminase: K7396_05810, K7396_13200.
3-Methyl-2-oxobutanoic acid <=> L-Valine. L-Valine + H2O + NAD+ <=> 3-Methyl-2-oxobutanoic acid + Ammonia + NADH + H+ (R01434, EC 1.4.1.23). Catalysed by valine dehydrogenase (NAD+): K7396_19215.
3-Methyl-2-oxobutanoic acid <=> [Dihydrolipoyllysine-residue (2-methylpropanoyl)transferase] S-(2-methylpropanoyl)dihydrolipoyllysine. 3-Methyl-2-oxobutanoic acid + Enzyme N6-(lipoyl)lysine <=> [Dihydrolipoyllysine-residue (2-methylpropanoyl)transferase] S-(2-methylpropanoyl)dihydrolipoyllysine + CO2 (R01701, EC 1.2.4.4). Catalysed by 2-oxoisovalerate dehydrogenase E1 component subunit alpha: pdhA; 2-oxoisovalerate dehydrogenase E1 component subunit beta: K7396_18020, K7396_18090.
2-Oxobutanoate <=> 2-(alpha-Hydroxypropyl)thiamine diphosphate. 2-Oxobutanoate + Thiamin diphosphate <=> 2-(alpha-Hydroxypropyl)thiamine diphosphate + CO2 (R10996, EC 1.2.4.4). Catalysed by 2-oxoisovalerate dehydrogenase E1 component subunit alpha: pdhA; 2-oxoisovalerate dehydrogenase E1 component subunit beta: K7396_18020, K7396_18090.
2-(alpha-Hydroxypropyl)thiamine diphosphate <=> Enzyme N6-(S-propyldihydrolipoyl)lysine. 2-(alpha-Hydroxypropyl)thiamine diphosphate + Enzyme N6-(lipoyl)lysine <=> Enzyme N6-(S-propyldihydrolipoyl)lysine + Thiamin diphosphate (R10997, EC 1.2.4.4). Catalysed by 2-oxoisovalerate dehydrogenase E1 component subunit alpha: pdhA; 2-oxoisovalerate dehydrogenase E1 component subunit beta: K7396_18020, K7396_18090.
(S)-3-Methyl-2-oxopentanoic acid <=> [Dihydrolipoyllysine-residue (2-methylpropanoyl)transferase] S-(2-methylbutanoyl)dihydrolipoyllysine. (S)-3-Methyl-2-oxopentanoic acid + Enzyme N6-(lipoyl)lysine <=> [Dihydrolipoyllysine-residue (2-methylpropanoyl)transferase] S-(2-methylbutanoyl)dihydrolipoyllysine + CO2 (R04225, EC 1.2.4.4). Catalysed by 2-oxoisovalerate dehydrogenase E1 component subunit alpha: pdhA; 2-oxoisovalerate dehydrogenase E1 component subunit beta: K7396_18020, K7396_18090.
(S)-2-Methylbutanoyl-CoA <=> [Dihydrolipoyllysine-residue (2-methylpropanoyl)transferase] S-(2-methylbutanoyl)dihydrolipoyllysine. (S)-2-Methylbutanoyl-CoA + Enzyme N6-(dihydrolipoyl)lysine <=> CoA + [Dihydrolipoyllysine-residue (2-methylpropanoyl)transferase] S-(2-methylbutanoyl)dihydrolipoyllysine (R03174, EC 2.3.1.168). Catalysed by 2-oxoisovalerate dehydrogenase E2 component (dihydrolipoyl transacylase): K7396_18025, K7396_18095.
alpha-D-Glucose <=> D-Fructose (R00878, EC 5.3.1.5). Catalysed by xylose isomerase: xylA (K7396_05620).
D-Fructose <=> D-Fructose 6-phosphate. ATP + D-Fructose <=> ADP + D-Fructose 6-phosphate (R00760, EC 2.7.1.4). Catalysed by fructokinase: K7396_27170.
D-Fructose 1-phosphate <=> Glycerone phosphate. D-Fructose 1-phosphate <=> Glycerone phosphate + D-Glyceraldehyde (R02568, EC 4.1.2.13). Catalysed by fructose-bisphosphate aldolase, class II: K7396_06450, fbaA.
D-Fructose 1-phosphate <=> D-Fructose 1,6-bisphosphate. ATP + D-Fructose 1-phosphate <=> ADP + D-Fructose 1,6-bisphosphate (R13203, EC 2.7.1.56). Catalysed by 1-phosphofructokinase: pfkB (K7396_21105).
D-Mannose <=> D-Mannose 6-phosphate. Protein N(pi)-phospho-L-histidine + D-Mannose <=> Protein histidine + D-Mannose 6-phosphate (R02630, EC 2.7.1.191). Catalysed by mannose PTS system EIIBCA component: K7396_22230.
D-Fructose <=> D-Fructose 1-phosphate. Protein N(pi)-phospho-L-histidine + D-Fructose <=> Protein histidine + D-Fructose 1-phosphate (R03232, EC 2.7.1.202). Catalysed by fructose PTS system EIIBC or EIIC component: K7396_21110.
alpha-D-Glucose <=> beta-D-Glucose (R01602, EC 5.1.3.3). Catalysed by aldose 1-epimerase: K7396_18945, K7396_24915.
beta-D-Glucose <=> beta-D-Glucose 6-phosphate. ATP + beta-D-Glucose <=> ADP + beta-D-Glucose 6-phosphate (R01600, EC 2.7.1.2). Catalysed by glucokinase: K7396_07675, K7396_14955, K7396_26305, K7396_30065.
beta-D-Glucose <=> beta-D-Glucose 6-phosphate. Polyphosphate + beta-D-Glucose <=> Polyphosphate + beta-D-Glucose 6-phosphate (R02187, EC 2.7.1.63). Catalysed by polyphosphate glucokinase: K7396_12870.
alpha-D-Glucose 6-phosphate <=> alpha-D-Glucose. Protein N(pi)-phospho-L-histidine + D-Glucose <=> Protein histidine + alpha-D-Glucose 6-phosphate (R02738, EC 2.7.1.199). Catalysed by sugar PTS system EIIA component: K7396_31145.
CTP <=> CMP. CTP + H2O <=> CMP + Diphosphate (R00515, EC 3.6.1.-). Catalysed by nucleoside triphosphate pyrophosphatase: K7396_13535.
CMP <=> Cytidine. CMP + H2O <=> Cytidine + Orthophosphate (R00511, EC 3.1.3.5). Catalysed by 5'-nucleotidase: K7396_15235, K7396_29215; 5'-nucleotidase: K7396_23020.
Cytidine <=> Uridine. Cytidine + H2O <=> Uridine + Ammonia (R01878, EC 3.5.4.5). Catalysed by cytidine deaminase: K7396_13740.
Uridine <=> Uracil. Uridine + H2O <=> Uracil + D-Ribose (R01080, EC 3.2.2.3). Catalysed by inosine/uridine nucleosidase: K7396_04105.
Uracil <=> Cytosine. Cytosine + H2O <=> Uracil + Ammonia (R00974, EC 3.5.4.1). Catalysed by cytosine/creatinine deaminase: K7396_20090; cytosine/creatinine deaminase: K7396_19700.
CMP <=> Cytidine. ATP + Cytidine <=> ADP + CMP (R00513, EC 2.7.1.48). Catalysed by uridine kinase: K7396_13655.
CMP <=> Cytidine. UTP + Cytidine <=> UDP + CMP (R00516). Catalysed by uridine kinase: K7396_13655.
CMP <=> Cytidine. GTP + Cytidine <=> GDP + CMP (R00517, EC 2.7.1.48). Catalysed by uridine kinase: K7396_13655.
CMP <=> Cytidine. dATP + Cytidine <=> dADP + CMP (R01548). Catalysed by uridine kinase: K7396_13655.
CMP <=> Cytidine. dGTP + Cytidine <=> dGDP + CMP (R02091). Catalysed by uridine kinase: K7396_13655.
CMP <=> Cytidine. dCTP + Cytidine <=> dCDP + CMP (R02371). Catalysed by uridine kinase: K7396_13655.
CMP <=> Cytidine. dUTP + Cytidine <=> dUDP + CMP (R02372). Catalysed by uridine kinase: K7396_13655.
CDP <=> CMP. ATP + CMP <=> ADP + CDP (R00512, EC 2.7.4.25). Catalysed by CMP/dCMP kinase: cmk (K7396_28050).
dCTP <=> dUTP. dCTP + H2O <=> dUTP + Ammonia (R02325, EC 3.5.4.13). Catalysed by dCTP deaminase: dcd (K7396_18820).
dUDP <=> dUMP. ATP + dUMP <=> ADP + dUDP (R02098, EC 2.7.4.9). Catalysed by dTMP kinase: tmk.
D-Proline <=> 1-Pyrroline-2-carboxylate. D-Proline + Oxygen <=> 1-Pyrroline-2-carboxylate + Hydrogen peroxide (R02894, EC 1.4.3.3). Catalysed by D-amino-acid oxidase: K7396_06340.
Cadaverine <=> 5-Aminopentanal. Cadaverine + H2O + Oxygen <=> 5-Aminopentanal + Ammonia + Hydrogen peroxide (R06740, EC 1.4.3.21). Catalysed by primary-amine oxidase: K7396_08385.
L-Serine <=> Dehydroalanine. L-Serine <=> Dehydroalanine + H2O (R00590, EC 4.3.1.17). Catalysed by L-serine dehydratase: K7396_11050.
L-Serine <=> L-Cysteine. L-Serine + Hydrogen sulfide <=> L-Cysteine + H2O (R00891, EC 4.2.1.22). Catalysed by cystathionine beta-synthase: K7396_21895.
L-Serine <=> 5,10-Methylenetetrahydromethanopterin. L-Serine + 5,6,7,8-Tetrahydromethanopterin <=> 5,10-Methylenetetrahydromethanopterin + Glycine + H2O (R09099, EC 2.1.2.1). Catalysed by glycine hydroxymethyltransferase: K7396_11045, K7396_11555, K7396_13965.
D-Glycerate <=> 2-Hydroxy-3-oxopropanoate. D-Glycerate + NAD+ <=> 2-Hydroxy-3-oxopropanoate + NADH + H+ (R01745, EC 1.1.1.60). Catalysed by 2-hydroxy-3-oxopropionate reductase: K7396_07850.
D-Glycerate <=> 2-Hydroxy-3-oxopropanoate. D-Glycerate + NADP+ <=> 2-Hydroxy-3-oxopropanoate + NADPH + H+ (R01747, EC 1.1.1.60). Catalysed by 2-hydroxy-3-oxopropionate reductase: K7396_07850.
Chitin <=> N-Acetyl-D-glucosamine. Chitin + H2O <=> N-Acetyl-D-glucosamine + Chitin (R01206, EC 3.2.1.14). Catalysed by chitinase: K7396_00235, K7396_03600.
Chitin <=> Chitobiose. Chitin + H2O <=> Chitobiose + Chitin (R02334, EC 3.2.1.14). Catalysed by chitinase: K7396_00235, K7396_03600.
Chitobiose <=> N-Acetyl-D-glucosamine. Chitobiose + H2O <=> 2 N-Acetyl-D-glucosamine (R00022, EC 3.2.1.52). Catalysed by beta-N-acetylhexosaminidase: K7396_12085, K7396_23410; hexosaminidase: K7396_13850, K7396_22610, K7396_23275.
Uroporphyrinogen I <=> Coproporphyrinogen I. Uroporphyrinogen I <=> Coproporphyrinogen I + 4 CO2 (R04972, EC 4.1.1.37). Catalysed by uroporphyrinogen decarboxylase: hemE.
Protoporphyrin <=> Magnesium protoporphyrin. ATP + Protoporphyrin + Magnesium cation + H2O <=> ADP + Orthophosphate + Magnesium protoporphyrin + 2 H+ (R03877, EC 6.6.1.1). Catalysed by magnesium chelatase subunit D: K7396_27515.
Heme <=> Heme O. Heme + H2O + trans,trans-Farnesyl diphosphate <=> Heme O + Diphosphate (R07411, EC 2.5.1.141). Catalysed by heme o synthase: K7396_27280.
Heme O <=> Heme A. Heme O + H2O + 2 Acceptor <=> Heme A + 2 Reduced acceptor (R07412, EC 1.17.99.9). Catalysed by heme a synthase: K7396_07325, K7396_27295.
Heme <=> Biliverdin. Heme + 6 Reduced ferredoxin + 3 Oxygen + 6 H+ <=> Biliverdin + Fe2+ + CO + 6 Oxidized ferredoxin + 3 H2O (R11579, EC 1.14.15.20). Catalysed by heme oxygenase (biliverdin-producing, ferredoxin): K7396_25620.
Hydroxyproline <=> L-1-Pyrroline-3-hydroxy-5-carboxylate. Hydroxyproline + NAD+ <=> L-1-Pyrroline-3-hydroxy-5-carboxylate + NADH + H+ (R03291, EC 1.5.1.2). Catalysed by pyrroline-5-carboxylate reductase: proC.
Hydroxyproline <=> L-1-Pyrroline-3-hydroxy-5-carboxylate. Hydroxyproline + NADP+ <=> L-1-Pyrroline-3-hydroxy-5-carboxylate + NADPH + H+ (R03293, EC 1.5.1.2). Catalysed by pyrroline-5-carboxylate reductase: proC.
L-Proline <=> D-Proline (R01255, EC 5.1.1.4). Catalysed by proline racemase: K7396_32255.
UMP <=> UTP. UTP + H2O <=> UMP + Diphosphate (R00662, EC 3.6.1.-). Catalysed by nucleoside triphosphate pyrophosphatase: K7396_13535.
UMP <=> Uridine. UMP + H2O <=> Uridine + Orthophosphate (R00963, EC 3.1.3.5). Catalysed by 5'-nucleotidase: K7396_15235, K7396_29215; 5'-nucleotidase: K7396_23020.
UMP <=> Uracil. UMP + Diphosphate <=> Uracil + 5-Phospho-alpha-D-ribose 1-diphosphate (R00966, EC 2.4.2.9). Catalysed by uracil phosphoribosyltransferase: upp (K7396_16850); pyrimidine operon attenuation protein / uracil phosphoribosyltransferase: pyrR (K7396_29640).
UMP <=> Uridine. UTP + Uridine <=> UDP + UMP (R00967). Catalysed by uridine kinase: K7396_13655.
UMP <=> Uridine. GTP + Uridine <=> GDP + UMP (R00968, EC 2.7.1.48). Catalysed by uridine kinase: K7396_13655.
UMP <=> Uridine. ITP + Uridine <=> IDP + UMP (R00970). Catalysed by uridine kinase: K7396_13655.
UMP <=> Uridine. dGTP + Uridine <=> dGDP + UMP (R01880). Catalysed by uridine kinase: K7396_13655.
UMP <=> Uridine. dTTP + Uridine <=> dTDP + UMP (R02097). Catalysed by uridine kinase: K7396_13655.
UMP <=> Uridine. dCTP + Uridine <=> dCDP + UMP (R02327). Catalysed by uridine kinase: K7396_13655.
UMP <=> Uridine. dUTP + Uridine <=> dUDP + UMP (R02332). Catalysed by uridine kinase: K7396_13655.
Riboflavin <=> FMN. FMN + H2O <=> Riboflavin + Orthophosphate (R00548, EC 3.1.3.2). Catalysed by tartrate-resistant acid phosphatase type 5: K7396_06010.
Thiamin diphosphate <=> Thiamin monophosphate. Thiamin diphosphate + H2O <=> Thiamin monophosphate + Orthophosphate (R00615, EC 3.6.1.-). Catalysed by ribosome biogenesis GTPase / thiamine phosphate phosphatase: rsgA.
Thiamin diphosphate <=> Thiamin triphosphate. Thiamin diphosphate + ADP <=> Thiamin triphosphate + AMP (R11319, EC 2.7.4.3). Catalysed by adenylate kinase: K7396_20320.
1-Phosphatidyl-D-myo-inositol <=> Inositol 1-phosphate. 1-Phosphatidyl-D-myo-inositol + H2O <=> Inositol 1-phosphate + 1,2-Diacyl-sn-glycerol (R03332, EC 3.1.4.3, 4.6.1.13). Catalysed by phospholipase C: K7396_08140, K7396_19620, K7396_32600; 1-phosphatidylinositol phosphodiesterase: K7396_05835.
Inositol 1-phosphate <=> myo-Inositol. Inositol 1-phosphate + H2O <=> myo-Inositol + Orthophosphate (R01185, EC 3.1.3.25). Catalysed by myo-inositol-1(or 4)-monophosphatase: K7396_00470, K7396_01285, K7396_09220.
myo-Inositol <=> 2,4,6/3,5-Pentahydroxycyclohexanone. myo-Inositol + NAD+ <=> 2,4,6/3,5-Pentahydroxycyclohexanone + NADH + H+ (R01183, EC 1.1.1.18). Catalysed by myo-inositol 2-dehydrogenase / D-chiro-inositol 1-dehydrogenase: K7396_23460, K7396_23490.
2,4,6/3,5-Pentahydroxycyclohexanone <=> 3D-3,5/4-Trihydroxycyclohexane-1,2-dione. 2,4,6/3,5-Pentahydroxycyclohexanone <=> 3D-3,5/4-Trihydroxycyclohexane-1,2-dione + H2O (R02782, EC 4.2.1.44). Catalysed by inosose dehydratase: K7396_23495.
3D-3,5/4-Trihydroxycyclohexane-1,2-dione <=> 5-Deoxy-D-glucuronate. 3D-3,5/4-Trihydroxycyclohexane-1,2-dione + H2O <=> 5-Deoxy-D-glucuronate (R08603, EC 3.7.1.22). Catalysed by 3D-(3,5/4)-trihydroxycyclohexane-1,2-dione acylhydrolase (decyclizing): iolD (K7396_23515).
5-Deoxy-D-glucuronate <=> 2-Deoxy-5-keto-D-gluconic acid (R08503, EC 5.3.1.30). Catalysed by 5-deoxy-glucuronate isomerase: iolB (K7396_23510).
1-Phosphatidyl-D-myo-inositol <=> Phosphatidyl-myo-inositol monomannoside. GDP-D-mannose + 1-Phosphatidyl-D-myo-inositol <=> GDP + Phosphatidyl-myo-inositol monomannoside (R12038, EC 2.4.1.345). Catalysed by phosphatidyl-myo-inositol alpha-mannosyltransferase: K7396_29455.
Triacylated phosphatidyl-myo-inositol monomannoside <=> Triacylated phosphatidyl-myo-inositol dimannoside. GDP-D-mannose + Triacylated phosphatidyl-myo-inositol monomannoside <=> GDP + Triacylated phosphatidyl-myo-inositol dimannoside (R12041, EC 2.4.1.346). Catalysed by phosphatidyl-myo-inositol dimannoside synthase: K7396_26275.
Triacylated phosphatidyl-myo-inositol dimannoside <=> Triacylated phosphatidyl-myo-inositol trimannoside. GDP-D-mannose + Triacylated phosphatidyl-myo-inositol dimannoside <=> GDP + Triacylated phosphatidyl-myo-inositol trimannoside (R11994, EC 2.4.1.-). Catalysed by alpha-1,6-mannosyltransferase: K7396_30970.
Phosphatidyl-myo-inositol monomannoside <=> Phosphatidyl-myo-inositol dimannoside. GDP-D-mannose + Phosphatidyl-myo-inositol monomannoside <=> GDP + Phosphatidyl-myo-inositol dimannoside (R12040, EC 2.4.1.346). Catalysed by phosphatidyl-myo-inositol dimannoside synthase: K7396_26275.
Menaquinone <=> Menaquinol. Menaquinone + H+ + NADH <=> Menaquinol + NAD+ (R02964, EC 1.6.5.2). Catalysed by NAD(P)H dehydrogenase (quinone): K7396_17000; NAD(P)H dehydrogenase (quinone): K7396_10400, wrbA (K7396_15935); NAD(P)H dehydrogenase (quinone): K7396_19975.
4-Hydroxybenzoate <=> 3,4-Dihydroxybenzoate. 4-Hydroxybenzoate + Oxygen + NADPH + H+ <=> 3,4-Dihydroxybenzoate + NADP+ + H2O (R01298, EC 1.14.13.2). Catalysed by p-hydroxybenzoate 3-monooxygenase: K7396_00645, K7396_30440.
2-Polyprenyl-6-methoxy-1,4-benzoquinone <=> 2-Polyprenyl-3-methyl-6-methoxy-1,4-benzoquinone. 2-Polyprenyl-6-methoxy-1,4-benzoquinone + S-Adenosyl-L-methionine <=> 2-Polyprenyl-3-methyl-6-methoxy-1,4-benzoquinone + S-Adenosyl-L-homocysteine (R08774). Catalysed by demethylmenaquinone methyltransferase / 2-methoxy-6-polyprenyl-1,4-benzoquinol methylase: K7396_19835.
Links Ubiquinol and Ubiquinone. 2 Ubiquinol + Oxygen + 4 H+ <=> 2 Ubiquinone + 2 H2O + 4 H+ (R11325, EC 7.1.1.7). Catalysed by cytochrome bd ubiquinol oxidase subunit I: K7396_17425, K7396_34790; cytochrome bd ubiquinol oxidase subunit II: cydB (K7396_17420), K7396_34795.
L-Homocysteine <=> L-Methionine. S-Methyl-L-methionine + L-Homocysteine <=> 2 L-Methionine (R11063, EC 2.1.1.10). Catalysed by homocysteine S-methyltransferase: mmuM (K7396_05590).
meso-2,6-Diaminoheptanedioate <=> UDP-N-acetylmuramoyl-L-alanyl-gamma-D-glutamyl-meso-2,6-diaminopimelate. ATP + UDP-N-acetylmuramoyl-L-alanyl-D-glutamate + meso-2,6-Diaminoheptanedioate <=> ADP + Orthophosphate + UDP-N-acetylmuramoyl-L-alanyl-gamma-D-glutamyl-meso-2,6-diaminopimelate (R02788, EC 6.3.2.13). Catalysed by UDP-N-acetylmuramoyl-L-alanyl-D-glutamate--2,6-diaminopimelate ligase: K7396_26500.
UDP-N-acetylmuramoyl-L-alanyl-gamma-D-glutamyl-meso-2,6-diaminopimelate <=> UDP-N-acetylmuramoyl-L-alanyl-D-glutamyl-6-carboxy-L-lysyl-D-alanyl-D-alanine. ATP + UDP-N-acetylmuramoyl-L-alanyl-gamma-D-glutamyl-meso-2,6-diaminopimelate + D-Alanyl-D-alanine <=> ADP + Orthophosphate + UDP-N-acetylmuramoyl-L-alanyl-D-glutamyl-6-carboxy-L-lysyl-D-alanyl-D-alanine (R04617, EC 6.3.2.10). Catalysed by UDP-N-acetylmuramoyl-tripeptide--D-alanyl-D-alanine ligase: K7396_26505.
UDP-N-acetylmuramoyl-L-alanyl-D-glutamyl-6-carboxy-L-lysyl-D-alanyl-D-alanine <=> Undecaprenyl-diphospho-N-acetylmuramoyl-L-alanyl-D-glutamyl-meso-2,6-diaminopimeloyl-D-alanyl-D-alanine. UDP-N-acetylmuramoyl-L-alanyl-D-glutamyl-6-carboxy-L-lysyl-D-alanyl-D-alanine + di-trans,poly-cis-Undecaprenyl phosphate <=> UMP + Undecaprenyl-diphospho-N-acetylmuramoyl-L-alanyl-D-glutamyl-meso-2,6-diaminopimeloyl-D-alanyl-D-alanine (R05630, EC 2.7.8.13). Catalysed by phospho-N-acetylmuramoyl-pentapeptide-transferase: mraY (K7396_26510).
Undecaprenyl-diphospho-N-acetylmuramoyl-L-alanyl-D-glutamyl-meso-2,6-diaminopimeloyl-D-alanyl-D-alanine <=> Undecaprenyl-diphospho-N-acetylmuramoyl-(N-acetylglucosamine)-L-alanyl-D-glutamyl-meso-2,6-diaminopimeloyl-D-alanyl-D-alanine. Undecaprenyl-diphospho-N-acetylmuramoyl-L-alanyl-D-glutamyl-meso-2,6-diaminopimeloyl-D-alanyl-D-alanine + UDP-N-acetyl-alpha-D-glucosamine <=> Undecaprenyl-diphospho-N-acetylmuramoyl-(N-acetylglucosamine)-L-alanyl-D-glutamyl-meso-2,6-diaminopimeloyl-D-alanyl-D-alanine + UDP (R05032, EC 2.4.1.227). Catalysed by UDP-N-acetylglucosamine--N-acetylmuramyl-(pentapeptide) pyrophosphoryl-undecaprenol N-acetylglucosamine transferase: K7396_11290, murG (K7396_26525).
Sucrose <=> D-Glucose + D-Fructose. Sucrose + H2O <=> D-Fructose + D-Glucose (R00801, EC 3.2.1.20). Catalysed by alpha-glucosidase: K7396_08280, K7396_25780, K7396_25800, K7396_31125, K7396_34915.
